# Sulfur cycle - Flavobacterium panici
KEGG pathway fpb01320
Organism: Flavobacterium panici (Prokaryotes > Bacteria > Bacteroidota > Flavobacterium)
Derived from the reference map by orthology, which does not show that the pathway is active here.
Class: Pathway map

[Assimilatory sulfate reduction, sulfate => H2S (module M00176, complete in this genome)]
1. Sulfate => Adenylyl sulfate. ATP + Sulfate <=> Diphosphate + Adenylyl sulfate (R00529, EC 2.7.7.4). Catalysed by sulfate adenylyltransferase subunit 1: NLJ00_07945; sulfate adenylyltransferase subunit 2: NLJ00_07940.
2. Adenylyl sulfate => 3'-Phosphoadenylyl sulfate. ATP + Adenylyl sulfate <=> ADP + 3'-Phosphoadenylyl sulfate (R00509, EC 2.7.1.25). Catalysed by adenylylsulfate kinase: cysC (NLJ00_24745).
3. 3'-Phosphoadenylyl sulfate => Sulfite. Thioredoxin + 3'-Phosphoadenylyl sulfate <=> Thioredoxin disulfide + Sulfite + Adenosine 3',5'-bisphosphate (R02021, EC 1.8.4.8). Catalysed by phosphoadenosine phosphosulfate reductase: NLJ00_07935.
4. Sulfite => Hydrogen sulfide. Hydrogen sulfide + 3 NADP+ + 3 H2O <=> Sulfite + 3 NADPH + 3 H+ (R00858, EC 1.8.1.2). Catalysed by sulfite reductase (NADPH) flavoprotein alpha-component: NLJ00_20170. Alternatively: Hydrogen sulfide + 6 Oxidized ferredoxin + 3 H2O <=> Sulfite + 6 Reduced ferredoxin + 6 H+ (R00859, EC 1.8.7.1). Catalysed by sulfite reductase (ferredoxin): NLJ00_07950.

[Further reactions]
* Hydrogen sulfide => L-Cysteine. O-Acetyl-L-serine + Hydrogen sulfide <=> L-Cysteine + Acetate (R00897, EC 2.5.1.47). Catalysed by cysteine synthase: cysK (NLJ00_22755).

[Other genes on the map]
* NLJ00_23050: DoxX family membrane protein [K16937; EC 1.8.5.2]

[Modules complete in this genome]
* Cysteine biosynthesis, serine => cysteine (M00021)
* Assimilatory sulfate reduction, sulfate => H2S (M00176)
